One subsystem of Path2Models BMID000000141262, a genome-scale metabolic model of Zymomonas mobilis subsp. mobilis (strain ATCC 31821 / ZM4 / CP4): 39 reactions and 35 genes.
The model assigns no subsystems; reactions are grouped by the KEGG pathway of their KEGG reaction, so a group may be only a fragment of its pathway. Arrows are two-way because the pipeline did not curate directions.

- UDP + ADP ⇌ ATP + UMP(2-) in the intracellular. ATP:UMP phosphotransferase (EC 2.7.4.14, 2.7.4.22, 2.7.4.25, 2.7.4.4), encoded by ZMO1154 or ZMO1797. KEGG R00158.
- H2O + UMP(2-) ⇌ uridine + phosphate in the intracellular. Uridine 5'-monophosphate phosphohydrolase (EC 3.1.3.1, 3.1.3.2, 3.1.3.25, 3.1.3.31, 3.1.3.5, 3.1.4.16), encoded by ZMO0985. KEGG R00963.
- H(+) + H2O + cytidine ⇌ NH4(+) + uridine in the intracellular. Cytidine aminohydrolase (EC 3.5.4.5), encoded by ZMO0864. KEGG R01878.
- H(+) + H2O + CTP(3-) ⇌ UTP (3-) + NH4(+) in the intracellular. CTP aminohydrolase (EC 3.5.4.13), encoded by ZMO0863. KEGG R00568.
- 2 H(+) + CTP(3-) + ADP + phosphate ⇌ UTP (3-) + NH4(+) + ATP in the intracellular. UTP:ammonia ligase (ADP-forming) (EC 6.3.4.2), encoded by ZMO0462. KEGG R00571.
- H(+) + H2O + dCTP(3-) ⇌ NH4(+) + dUTP(3-) in the intracellular. dCTP aminohydrolase (EC 3.5.4.13, 3.5.4.14), encoded by ZMO0863. KEGG R02325.
- thioredoxin disulfide + H2O + dUTP(3-) ⇌ UTP (3-) + thioredoxin in the intracellular. 2'-Deoxyuridine 5'-triphosphate:oxydized-thioredoxin 2'-oxidoreductase (EC 1.17.4.2), encoded by ZMO1025. KEGG R02023.
- thioredoxin + UDP ⇌ thioredoxin disulfide + H2O + dUDP in the intracellular. 2'-Deoxyuridine 5'-diphosphate:oxidized-thioredoxin 2'-oxidoreductase (EC 1.17.4.1), encoded by ZMO0443 or ZMO1039. KEGG R02018.
- dUDP + ADP ⇌ dUMP + ATP in the intracellular. ATP:dUMP phosphotransferase (EC 2.7.4.14, 2.7.4.22, 2.7.4.25, 2.7.4.4, 2.7.4.9, 2.7.4.-), encoded by ZMO1090. KEGG R02098.
- H2O + dUTP(3-) ⇌ H(+) + diphosphate(3-) + dUMP in the intracellular. dUTP nucleotidohydrolase (EC 3.6.1.19, 3.6.1.23), encoded by ZMO1191 or ZMO0013. KEGG R02100.
- H(+) + dUMP + ADP ⇌ ATP + 2'-deoxyuridine in the intracellular. ATP:deoxyuridine 5'-phosphotransferase (EC 2.7.1.21, 2.7.1.76), encoded by ZMO0552. KEGG R02099.
- H(+) + H2O + 2'-deoxycytidine ⇌ NH4(+) + 2'-deoxyuridine in the intracellular. Deoxycytidine aminohydrolase (EC 3.5.4.14, 3.5.4.5), encoded by ZMO0864. KEGG R02485.
- (6R)-5,10-methylenetetrahydrofolate + dUMP ⇌ dTMP + dihydrofolate(2-) in the intracellular. 5,10-Methylenetetrahydrofolate:dUMP C-methyltransferase (EC 2.1.1.45), encoded by ZMO1755. KEGG R02101.
- dTDP + ADP ⇌ dTMP + ATP in the intracellular. ATP:dTMP phosphotransferase (EC 2.7.4.12, 2.7.4.9), encoded by ZMO1090. KEGG R02094.
- H2O + dTMP ⇌ thymidine + phosphate in the intracellular. Thymidylate 5'-phosphohydrolase (EC 3.1.3.35, 3.1.3.5), encoded by ZMO0985. KEGG R01569.
- H(+) + dTMP + ADP ⇌ ATP + thymidine in the intracellular. ATP:thymidine 5'-phosphotransferase (EC 2.7.1.21), encoded by ZMO0552. KEGG R01567.
- orotate + 5-phosphoribosyl diphosphate ⇌ diphosphate(3-) + orotidine 5'-phosphate(3-) in the intracellular. Orotidine-5'-phosphate:diphosphate phospho-alpha-D-ribosyl-transferase (EC 2.4.2.10), encoded by ZMO1707. KEGG R01870.
- H(+) + orotidine 5'-phosphate(3-) ⇌ CO(2) + UMP(2-) in the intracellular. orotidine-5'-phosphate carboxy-lyase (UMP-forming) (EC 4.1.1.23), encoded by ZMO0587. KEGG R00965.
- H2O + UDP-D-glucose(2-) ⇌ 2 H(+) + UMP(2-) + alpha-D-glucose 1-phosphate(2-) in the intracellular. UDP-glucose glucophosphohydrolase (EC 3.6.1.45, 3.6.1.8, 3.6.1.9), encoded by ZMO1095. KEGG R00287.
- H(+) + diphosphate(3-) + UMP(2-) ⇌ UTP (3-) + H2O in the intracellular. Uridine triphosphate pyrophosphohydrolase (EC 3.1.3.31, 3.1.4.1, 3.6.1.19, 3.6.1.23, 3.6.1.8, 3.6.1.9), encoded by ZMO1095 or ZMO0013. KEGG R00662.
- diphosphate(3-) + A 3'-phosphopolynucleotide ⇌ UTP (3-) + A 3'-phosphopolynucleotide in the intracellular. UTP:RNA uridylyltransferase (EC 2.7.7.48, 2.7.7.52, 2.7.7.6), encoded by ZMO0541 or ZMO0731 or ZMO0732 or ZMO1720. KEGG R00443.
- UDP + A 3'-phosphopolynucleotide ⇌ A 3'-phosphopolynucleotide + phosphate in the intracellular. polyribonucleotide:phosphate uridylyltransferase (EC 2.7.7.8), encoded by ZMO0549. KEGG R00438.
- A 3'-phosphopolynucleotide + CTP(3-) ⇌ diphosphate(3-) + A 3'-phosphopolynucleotide in the intracellular. CTP:RNA cytidylyltransferase (DNA-directed) (EC 2.7.7.48, 2.7.7.6), encoded by ZMO0541 or ZMO0731 or ZMO0732 or ZMO1720. KEGG R00442.
- CDP + A 3'-phosphopolynucleotide ⇌ A 3'-phosphopolynucleotide + phosphate in the intracellular. polyribonucleotide:phosphate cytidylyltransferase (EC 2.7.7.8), encoded by ZMO0549. KEGG R00440.
- diphosphate(3-) + DNA ⇌ dCTP(3-) + DNA in the intracellular. Deoxycytidine triphosphate:DNA deoxynucleotidyltransferase (DNA-directed) (EC 2.7.7.7), encoded by ZMO0039 or ZMO0227 or ZMO0861 or ZMO0980 or ZMO1091 or ZMO1308 or ZMO1433 or ZMO1538. KEGG R00377.
- thioredoxin + CTP(3-) ⇌ thioredoxin disulfide + H2O + dCTP(3-) in the intracellular. 2'-Deoxyuridine 5'-triphosphate:oxydized-thioredoxin 2'-oxidoreductase (EC 1.17.4.2), encoded by ZMO1025. KEGG R02022.
- H(+) + thioredoxin disulfide + NADPH ⇌ thioredoxin + NADP(+) in the intracellular. NADPH:oxidized-thioredoxin oxidoreductase (EC 1.6.4.5, 1.8.1.9), encoded by ZMO1142. KEGG R02016.
- thioredoxin + CDP ⇌ thioredoxin disulfide + H2O + dCDP in the intracellular. 2'-Deoxycytidine diphosphate:oxidized-thioredoxin 2'-oxidoreductase (EC 1.17.4.1), encoded by ZMO0443 or ZMO1039. KEGG R02024.
- dCDP + ADP ⇌ dCMP(2-) + ATP in the intracellular. ATP:dCMP phosphotransferase (EC 2.7.4.14, 2.7.4.25, 2.7.4.-), encoded by ZMO1797. KEGG R01665.
- H2O + dCMP(2-) ⇌ 2'-deoxycytidine + phosphate in the intracellular. 2'-Deoxycytidine 5'-monophosphate phosphohydrolase (EC 3.1.3.-, 3.1.3.5), encoded by ZMO0985. KEGG R01664.
- H2O + dCDP ⇌ H(+) + dCMP(2-) + phosphate in the intracellular. dCDP nucleotidohydrolase (EC 3.6.1.12, 3.6.1.15, 3.6.1.19, 3.6.1.6, 3.6.1.9), encoded by ZMO1797. KEGG R01667.
- diphosphate(3-) + DNA ⇌ dTTP(3-) + DNA in the intracellular. deoxythymidine triphosphate:DNA deoxynucleotidyltransferase (DNA-directed) (EC 2.7.7.7), encoded by ZMO0039 or ZMO0227 or ZMO0861 or ZMO0980 or ZMO1091 or ZMO1308 or ZMO1433 or ZMO1538. KEGG R00378.
- H2O + CTP(3-) ⇌ H(+) + diphosphate(3-) + CMP in the intracellular. CTP diphosphohydrolase (diphosphate-forming) (EC 3.6.1.-, 3.6.1.19, 3.6.1.8), encoded by ZMO1095. KEGG R00515.
- 2 H(+) + CTP(3-) + ADP + L-glutamate + phosphate ⇌ UTP (3-) + H2O + ATP + L-glutamine zwitterion in the intracellular. UTP:L-glutamine amido-ligase (ADP-forming) (EC 6.3.4.2), encoded by ZMO0462. KEGG R00573.
- H2O + 2 ATP + L-glutamine zwitterion + bicarbonate ⇌ 2 H(+) + carbamoyl phosphate(2-) + 2 ADP + L-glutamate + phosphate in the intracellular. hydrogen-carbonate:L-glutamine amido-ligase (ADP-forming, carbamate-phosphorylating) (EC 6.3.5.5), encoded by ZMO1618. KEGG R00575.
- H(+) + N-carbamoyl-L-aspartate(2-) + phosphate ⇌ carbamoyl phosphate(2-) + L-aspartate(1-) in the intracellular. carbamoyl-phosphate:L-aspartate carbamoyltransferase (EC 2.1.3.2), encoded by ZMO0791. KEGG R01397.
- H2O + (S)-dihydroorotate ⇌ H(+) + N-carbamoyl-L-aspartate(2-) in the intracellular. (S)-dihydroorotate amidohydrolase (EC 3.5.2.3), encoded by ZMO0792 or ZMO1689. KEGG R01993.
- CDP + ADP ⇌ ATP + CMP in the intracellular. ATP:CMP phosphotransferase (EC 2.7.4.14, 2.7.4.25, 2.7.4.3), encoded by ZMO1797. KEGG R00512.
- H2O + CMP ⇌ cytidine + phosphate in the intracellular. Cytidine-5'-monophosphate phosphohydrolase (EC 3.1.3.1, 3.1.3.2, 3.1.3.5), encoded by ZMO0985. KEGG R00511.

Subsystem: Pyrimidine metabolism